# Cardiolipin Biosynthesis CL(i-14:0/i-16:0/a-15:0/i-13:0) (SMP0062998, PW063957)

Organism: Homo sapiens
Category: Metabolite Pathway / Disease

## Summary
Cardiolipin (CL) is an important component of the inner mitochondrial membrane where it constitutes about 20% of the total lipid composition. It is essential for the optimal function of numerous enzymes that are involved in mitochondrial energy metabolism. (Wikipedia) Cardiolipin biosynthesis occurs mainly in the mitochondria, but there also exists an alternative synthesis route for CDP-diacylglycerol that takes place in the endoplasmic reticulum. This second route may supplement this pathway. All membrane-localized enzymes are coloured dark green in the image. First, dihydroxyacetone phosphate (or glycerone phosphate) from glycolysis is used by the cytosolic enzyme glycerol-3-phosphate dehydrogenase [NAD(+)] to synthesize sn-glycerol 3-phosphate. Second, the mitochondrial outer membrane enzyme glycerol-3-phosphate acyltransferase esterifies an acyl-group to the sn-1 position of sn-glycerol 3-phosphate to form 1-acyl-sn-glycerol 3-phosphate (lysophosphatidic acid or LPA). Third, the enzyme 1-acyl-sn-glycerol-3-phosphate acyltransferase converts LPA into phosphatidic acid (PA or 1,2-diacyl-sn-glycerol 3-phosphate) by esterifying an acyl-group to the sn-2 position of the glycerol backbone. PA is then transferred to the inner mitochondrial membrane to continue cardiolipin synthesis. Fourth, magnesium-dependent phosphatidate cytidylyltransferase catalyzes the conversion of PA into CDP-diacylglycerol. Fifth, CDP-diacylglycerol--glycerol-3-phosphate 3-phosphatidyltransferase synthesizes phosphatidylglycerophosphate (PGP). Sixth, phosphatidylglycerophosphatase and protein-tyrosine phosphatase dephosphorylates PGP to form phosphatidylglycerol (PG). Last, cardiolipin synthase catalyzes the synthesis of cardiolipin by transferring a phosphatidyl group from a second CDP-diacylglycerol to PG. It requires a divalent metal cation cofactor. Newly synthesized cardiolipins undergo remodeling, a process carried out by the enzyme tafazzin. A mutated tafazzin gene disrupts this post-synthetic remodeling and causes Barth syndrome (BTHS), an X-linked human disease (PMID: 16973164). BTHS patients seem to lack acyl specificity and consequently, many potential cardiolipin species can exist (PMID: 16226238).

## Steps
1. NADH + Dihydroxyacetone phosphate + Hydrogen Ion => NAD + Glycerol 3-phosphate; enzyme: Glycerol-3-phosphate dehydrogenase [NAD(+)], cytoplasmic (GPD1)
2. Isotetradecanoyl-CoA + Glycerol 3-phosphate => Coenzyme A + LPA(i-14:0/0:0); enzyme: Glycerol-3-phosphate acyltransferase 1, mitochondrial (GPAM)
3. LPA(i-14:0/0:0) + Isohexadecanoyl-CoA => Coenzyme A + PA(i-14:0/i-16:0); enzyme: 1-acyl-sn-glycerol-3-phosphate acyltransferase epsilon (AGPAT5)
4. Cytidine triphosphate + PA(i-14:0/i-16:0) => CDP-DG(i-14:0/i-16:0) + Pyrophosphate; enzyme: Phosphatidate cytidylyltransferase 2 (CDS2); EC 2.7.7.41
5. CDP-DG(i-14:0/i-16:0) + Glycerol 3-phosphate => Cytidine monophosphate + PGP(i-14:0/i-16:0); enzyme: CDP-diacylglycerol--glycerol-3-phosphate 3-phosphatidyltransferase, mitochondrial (PGS1); EC 2.7.8.5
6. Water + PGP(i-14:0/i-16:0) => PG(i-14:0/i-16:0) + Phosphate; enzyme: Phosphatidylglycerophosphatase and protein-tyrosine phosphatase 1 (PTPMT1)
7. CDP-DG(a-15:0/i-13:0) + PG(i-14:0/i-16:0) => Cytidine monophosphate + CL(i-14:0/i-16:0/a-15:0/i-13:0); enzyme: Cardiolipin synthase (CRLS1)

## Linked pathways
Glycolysis via Dihydroxyacetone phosphate

## Proteins
Phosphatidate cytidylyltransferase 2 (CDS2, O95674); Cardiolipin synthase (CRLS1, Q9UJA2); CDP-diacylglycerol--glycerol-3-phosphate 3-phosphatidyltransferase, mitochondrial (PGS1, Q32NB8); Glycerol-3-phosphate acyltransferase 1, mitochondrial (GPAM, Q9HCL2); Glycerol-3-phosphate dehydrogenase [NAD(+)], cytoplasmic (GPD1, P21695); Phosphatidylglycerophosphatase and protein-tyrosine phosphatase 1 (PTPMT1, Q8WUK0); 1-acyl-sn-glycerol-3-phosphate acyltransferase epsilon (AGPAT5, Q9NUQ2)

## Metabolites
CDP-DG(a-15:0/i-13:0); CDP-DG(i-14:0/i-16:0); CL(i-14:0/i-16:0/a-15:0/i-13:0); Coenzyme A; Cytidine monophosphate; Cytidine triphosphate; Dihydroxyacetone phosphate; Glycerol 3-phosphate; Hydrogen Ion; Isohexadecanoyl-CoA; Isotetradecanoyl-CoA; LPA(i-14:0/0:0); NAD; NADH; PA(i-14:0/i-16:0); PG(i-14:0/i-16:0); PGP(i-14:0/i-16:0); Phosphate; Pyrophosphate; Water

## References
PMID 16678169, PMID 21173190, PMID 22409430, PMID 18238778, PMID 16460752, PMID 24549054, PMID 7772607, PMID 14702039, PMID 17974005